# Biosynthesis of secondary metabolites - Austrofundulus limnaeus (annual killifish) (part 3 of 3)
KEGG pathway alim01110
Organism: Austrofundulus limnaeus (annual killifish) (Eukaryotes > Animals > Fishes > other Teleostei)
Genes are placed on KEGG's reference pathway by orthology. The organism may not use every step.

[Further reactions]
- L-2-Aminoadipate 6-semialdehyde <=> N6-(L-1,3-Dicarboxypropyl)-L-lysine. N6-(L-1,3-Dicarboxypropyl)-L-lysine + NAD+ + H2O <=> L-Glutamate + L-2-Aminoadipate 6-semialdehyde + NADH + H+ (R02313, EC 1.5.1.9). Catalysed by alpha-aminoadipic semialdehyde synthase: aass (106530280).
- N6-(L-1,3-Dicarboxypropyl)-L-lysine <=> L-Lysine. N6-(L-1,3-Dicarboxypropyl)-L-lysine + NADP+ + H2O <=> L-Lysine + 2-Oxoglutarate + NADPH + H+ (R00716, EC 1.5.1.8). Catalysed by alpha-aminoadipic semialdehyde synthase: aass.
- L-2-Aminoadipate <=> L-2-Aminoadipate 6-semialdehyde. L-2-Aminoadipate 6-semialdehyde + NAD+ + H2O <=> L-2-Aminoadipate + NADH + H+ (R03102, EC 1.2.1.31). Catalysed by aldehyde dehydrogenase family 7 member A1: aldh7a1.
- L-2-Aminoadipate <=> L-2-Aminoadipate 6-semialdehyde. L-2-Aminoadipate 6-semialdehyde + NADP+ + H2O <=> L-2-Aminoadipate + NADPH + H+ (R03103, EC 1.2.1.31). Catalysed by aldehyde dehydrogenase family 7 member A1: aldh7a1.
- Cephalosporin C <=> (7R)-7-(5-Carboxy-5-oxopentanoyl)aminocephalosporinate. Cephalosporin C + H2O + Oxygen <=> (7R)-7-(5-Carboxy-5-oxopentanoyl)aminocephalosporinate + Ammonia + Hydrogen peroxide (R07400, EC 1.4.3.3). Catalysed by D-amino-acid oxidase: dao (106521688).
- S-Adenosyl-L-methionine <=> S-Adenosylmethioninamine. S-Adenosyl-L-methionine + H+ <=> S-Adenosylmethioninamine + CO2 (R00178, EC 4.1.1.50). Catalysed by S-adenosylmethionine decarboxylase: amd1 (106534150).
- L-Arginine <=> Urea + L-Ornithine. L-Arginine + H2O <=> L-Ornithine + Urea (R00551, EC 3.5.3.1). Catalysed by arginase: arg1 (106528226), arg2 (106533319).
- L-Arginine <=> L-Citrulline. 2 L-Arginine + 4 Oxygen + 3 NADPH + 3 H+ <=> 2 Nitric oxide + 2 L-Citrulline + 3 NADP+ + 4 H2O (R00557, EC 1.14.13.39). Catalysed by nitric-oxide synthase, brain: nos1 (106519449).
- Propanoyl-CoA <=> (S)-Methylmalonyl-CoA. ATP + Propanoyl-CoA + HCO3- <=> ADP + Orthophosphate + (S)-Methylmalonyl-CoA (R01859, EC 6.4.1.3). Catalysed by propionyl-CoA carboxylase alpha subunit: 106511022, pcca (106513786); propionyl-CoA carboxylase beta subunit: pccb (106525538).
- Isocitrate <=> 2-Oxoglutarate. Isocitrate + NAD+ <=> 2-Oxoglutarate + CO2 + NADH + H+ (R00709, EC 1.1.1.41). Catalysed by isocitrate dehydrogenase (NAD+): 106512482, idh3b (106523586), idh3g (106525134), 106534100, 106536638.
- Isocitrate <=> Oxalosuccinate. Isocitrate + NADP+ <=> Oxalosuccinate + NADPH + H+ (R01899, EC 1.1.1.42). Catalysed by isocitrate dehydrogenase: idh2 (106514339), 106518971, idh1 (106532205).
- Oxalosuccinate <=> 2-Oxoglutarate. Oxalosuccinate <=> 2-Oxoglutarate + CO2 (R00268, EC 1.1.1.42). Catalysed by isocitrate dehydrogenase: idh2, 106518971, idh1.
- (S)-Malate <=> Fumarate. (S)-Malate <=> Fumarate + H2O (R01082, EC 4.2.1.2). Catalysed by fumarate hydratase, class II: fh (106521559).
- D-Glucose 1-phosphate <=> alpha-D-Glucose 6-phosphate (R00959, EC 5.4.2.2). Catalysed by phosphoglucomutase: pgm1 (106521640), 106529616; phosphoglucomutase / phosphopentomutase: pgm2 (106520929).
- alpha-D-Glucose 6-phosphate <=> beta-D-Glucose 6-phosphate (R02739, EC 5.3.1.9). Catalysed by glucose-6-phosphate isomerase: gpia (106531021), 106536940.
- beta-D-Glucose 6-phosphate <=> D-Glucono-1,5-lactone 6-phosphate. beta-D-Glucose 6-phosphate + NADP+ <=> D-Glucono-1,5-lactone 6-phosphate + NADPH + H+ (R02736, EC 1.1.1.363, 1.1.1.49). Catalysed by glucose-6-phosphate 1-dehydrogenase: g6pd (106524250); hexose-6-phosphate dehydrogenase: h6pd (106516050).
- D-Glucono-1,5-lactone 6-phosphate <=> 6-Phospho-D-gluconate. D-Glucono-1,5-lactone 6-phosphate + H2O <=> 6-Phospho-D-gluconate (R02035, EC 3.1.1.31). Catalysed by 6-phosphogluconolactonase: pgls (106529488); hexose-6-phosphate dehydrogenase: h6pd.
- 6-Phospho-D-gluconate <=> D-Ribulose 5-phosphate. 6-Phospho-D-gluconate + NADP+ <=> D-Ribulose 5-phosphate + CO2 + NADPH + H+ (R01528, EC 1.1.1.44). Catalysed by 6-phosphogluconate dehydrogenase: pgd (106534251).
- 6-Phospho-D-gluconate <=> D-Ribulose 5-phosphate. 6-Phospho-D-gluconate + NAD+ <=> D-Ribulose 5-phosphate + CO2 + NADH + H+ (R10221, EC 1.1.1.343). Catalysed by 6-phosphogluconate dehydrogenase: pgd.
- beta-D-Glucose 6-phosphate <=> D-Glucono-1,5-lactone 6-phosphate. beta-D-Glucose 6-phosphate + NAD+ <=> D-Glucono-1,5-lactone 6-phosphate + NADH + H+ (R10907, EC 1.1.1.363). Catalysed by glucose-6-phosphate 1-dehydrogenase: g6pd.
- alpha-D-Glucose 6-phosphate <=> beta-D-Fructose 6-phosphate (R02740, EC 5.3.1.9). Catalysed by glucose-6-phosphate isomerase: gpia, 106536940.
- alpha-D-Glucose 6-phosphate <=> D-Fructose 6-phosphate (R13199, EC 5.3.1.9). Catalysed by glucose-6-phosphate isomerase: gpia, 106536940.
- D-Glucose 1-phosphate <=> D-Glucose 6-phosphate (R08639, EC 5.4.2.2). Catalysed by phosphoglucomutase: pgm1, 106529616.
- D-Glucose 6-phosphate <=> D-Glucose. ATP + D-Glucose <=> ADP + D-Glucose 6-phosphate (R00299, EC 2.7.1.1, 2.7.1.2). Catalysed by hexokinase: 106513160, 106513162, hk3 (106514665), 106528469, hk2 (106531304); glucokinase: gck (106519906).
- D-Glucono-1,5-lactone <=> D-Gluconic acid. D-Glucono-1,5-lactone + H2O <=> D-Gluconic acid (R01519, EC 3.1.1.17). Catalysed by gluconolactonase: rgn (106517602).
- D-Gluconic acid <=> 6-Phospho-D-gluconate. ATP + D-Gluconic acid <=> ADP + 6-Phospho-D-gluconate (R01737, EC 2.7.1.12). Catalysed by gluconokinase: idnk (106526213).
- D-Glucose 6-phosphate <=> D-Glucose. D-Glucose 6-phosphate + H2O <=> D-Glucose + Orthophosphate (R00303, EC 3.1.3.9). Catalysed by glucose-6-phosphatase: g6pc2 (106512505), g6pc3 (106535384), g6pc1a.2 (106535684), g6pc1a.1 (106535693), 106537172.
- D-Glucose 6-phosphate <=> D-Fructose 6-phosphate (R00771, EC 5.3.1.9). Catalysed by glucose-6-phosphate isomerase: gpia, 106536940.
- D-Glucose 6-phosphate <=> 1D-myo-Inositol 3-phosphate (R07324, EC 5.5.1.4). Catalysed by myo-inositol-1-phosphate synthase: isyna1 (106528390).
- 1D-myo-Inositol 3-phosphate <=> myo-Inositol. 1D-myo-Inositol 3-phosphate + H2O <=> myo-Inositol + Orthophosphate (R01187, EC 3.1.3.25). Catalysed by myo-inositol-1(or 4)-monophosphatase: 106515519, impa1 (106515573), 106535662.
- Starch <=> D-Glucose 1-phosphate. Starch + Orthophosphate <=> Amylose + D-Glucose 1-phosphate (R02111, EC 2.4.1.1). Catalysed by glycogen phosphorylase: 106510886, 106514055, 106531364, 106535492; glycogen debranching enzyme: 106510843, 106523907.
- Starch <=> Maltose + Dextrin. Starch <=> Dextrin + Maltose (R02112, EC 3.2.1.1). Catalysed by alpha-amylase: 106516899, 106516900.
- Maltodextrin <=> Maltose. Maltodextrin + H2O <=> Maltose (R11262, EC 3.2.1.1). Catalysed by alpha-amylase: 106516899, 106516900.
- alpha,alpha-Trehalose <=> D-Glucose. alpha,alpha-Trehalose + H2O <=> 2 D-Glucose (R00010, EC 3.2.1.28). Catalysed by alpha,alpha-trehalase: treh (106522735).
- Succinate <=> Succinyl-CoA. GTP + Succinate + CoA <=> GDP + Orthophosphate + Succinyl-CoA (R00432, EC 6.2.1.4). Catalysed by succinyl-CoA synthetase alpha subunit: suclg1 (106517152); succinyl-CoA synthetase beta subunit: suclg2 (106518520), sucla2 (106527768).
- Succinate <=> Succinyl-CoA. ITP + Succinate + CoA <=> IDP + Orthophosphate + Succinyl-CoA (R00727, EC 6.2.1.4). Catalysed by succinyl-CoA synthetase alpha subunit: suclg1; succinyl-CoA synthetase beta subunit: suclg2, sucla2.
- Succinate <=> Fumarate. Quinone + Succinate <=> Hydroquinone + Fumarate (R02164, EC 1.3.5.1). Catalysed by succinate dehydrogenase (ubiquinone) flavoprotein subunit: sdha (106528892); succinate dehydrogenase (ubiquinone) iron-sulfur subunit: 106511695, sdhb (106516154), 106518919; succinate dehydrogenase (ubiquinone) cytochrome b560 subunit: sdhc (106520797); succinate dehydrogenase (ubiquinone) membrane anchor subunit: sdhd (106533072).
- L-Threonine <=> Glycine. L-Threonine <=> Glycine + Acetaldehyde (R00751, EC 4.1.2.48). Catalysed by threonine aldolase: tha1 (106516647).
- L-Threonine <=> 2-Oxobutanoate. L-Threonine <=> 2-Oxobutanoate + Ammonia (R00996, EC 4.3.1.19). Catalysed by threonine dehydratase: 106534733; L-serine/L-threonine ammonia-lyase: sds, sdsl.
- Fe-coproporphyrin III <=> Coproporphyrin III. Fe-coproporphyrin III + 2 H+ <=> Coproporphyrin III + Fe2+ (R11329, EC 4.99.1.9). Catalysed by protoporphyrin/coproporphyrin ferrochelatase: 106511235, fech.
- Aminofructose 6-phosphate <=> Iminoerythrose 4-phosphate. Aminofructose 6-phosphate + D-Ribose 5-phosphate <=> Iminoerythrose 4-phosphate + Sedoheptulose 7-phosphate (R06590, EC 2.2.1.1). Catalysed by transketolase: tkt, tkta, tktb.
- Cadaverine <=> 5-Aminopentanal. Cadaverine + H2O + Oxygen <=> 5-Aminopentanal + Ammonia + Hydrogen peroxide (R06740, EC 1.4.3.21). Catalysed by primary-amine oxidase: aoc2.
- AMP <=> ADP. ADP + H2O <=> AMP + Orthophosphate (R00122, EC 3.6.1.5). Catalysed by apyrase: entpd3, entpd1.
- AMP <=> ADP. ATP + AMP <=> 2 ADP (R00127, EC 2.7.4.3). Catalysed by adenylate kinase: ak4 (106511185), ak1 (106511620), ak7b (106519977), ak5 (106520763), 106522421, ak8 (106527808), ak2 (106529143); adenylate kinase: ak6 (106534138); adenylate/nucleoside-diphosphate kinase: ak9.
- AMP <=> IMP. AMP + H2O <=> IMP + Ammonia (R00181, EC 3.5.4.6). Catalysed by AMP deaminase: ampd1 (106518897), ampd2b (106525814), ampd3b (106529857), ampd3a (106531109), 106532017.
- IMP <=> 1-(5'-Phosphoribosyl)-5-formamido-4-imidazolecarboxamide. IMP + H2O <=> 1-(5'-Phosphoribosyl)-5-formamido-4-imidazolecarboxamide (R01127, EC 3.5.4.10). Catalysed by phosphoribosylaminoimidazolecarboxamide formyltransferase / IMP cyclohydrolase: atic (106513937).
- IMP <=> Xanthosine 5'-phosphate. IMP + NAD+ + H2O <=> Xanthosine 5'-phosphate + NADH + H+ (R01130, EC 1.1.1.205). Catalysed by IMP dehydrogenase: impdh2 (106513095), impdh1b (106514771), impdh1a (106520329).
- Xanthosine 5'-phosphate <=> Xanthine. Xanthosine 5'-phosphate + Diphosphate <=> Xanthine + 5-Phospho-alpha-D-ribose 1-diphosphate (R02142, EC 2.4.2.8). Catalysed by hypoxanthine phosphoribosyltransferase: hprt1l (106520303), hprt1 (106528855).
- Xanthosine 5'-phosphate <=> Xanthosine. Xanthosine 5'-phosphate + H2O <=> Xanthosine + Orthophosphate (R02719, EC 3.1.3.5). Catalysed by 5'-nucleotidase: nt5c2a (106515327), nt5c2b (106518794), 106519654, nt5c1bb (106525676), nt5c1aa (106526302), 106526683, nt5m (106527112), 106537327; 5'-nucleotidase: nt5e (106524222).
- Xanthosine <=> Xanthine. Xanthosine + Orthophosphate <=> Xanthine + alpha-D-Ribose 1-phosphate (R02297, EC 2.4.2.1). Catalysed by purine-nucleoside phosphorylase: pnp4a (106510859), 106510974, pnp6 (106520221), pnp5b (106520790), pnp4b (106536746).
- AMP <=> ADP. Nucleoside triphosphate + AMP <=> NDP + ADP (R00333, EC 2.7.4.10). Catalysed by nucleoside-triphosphate--adenylate kinase: ak3 (106514572).
- L-Asparagine <=> L-Aspartate. L-Asparagine + H2O <=> L-Aspartate + Ammonia (R00485, EC 3.5.1.1). Catalysed by L-asparaginase / beta-aspartyl-peptidase: asrgl1 (106515315), 106526254.
- Sulfate <=> Adenylyl sulfate. ATP + Sulfate <=> Diphosphate + Adenylyl sulfate (R00529, EC 2.7.7.4). Catalysed by 3'-phosphoadenosine 5'-phosphosulfate synthase: 106513475, papss1 (106517062).
- L-Asparagine <=> L-Aspartate. ATP + L-Aspartate + L-Glutamine + H2O <=> AMP + Diphosphate + L-Asparagine + L-Glutamate (R00578, EC 6.3.5.4). Catalysed by asparagine synthase (glutamine-hydrolysing): asns (106529771).
- N-Acetylornithine <=> L-Ornithine. N-Acetylornithine + H2O <=> Acetate + L-Ornithine (R00669, EC 3.5.1.14). Catalysed by aminoacylase: acy1 (106516071).
- (S)-Lactate <=> Pyruvate. (S)-Lactate + NAD+ <=> Pyruvate + NADH + H+ (R00703, EC 1.1.1.27). Catalysed by L-lactate dehydrogenase: ldha (106515651), 106523632, ldhba (106528499).
- Ethanol <=> Acetaldehyde. Ethanol + NADP+ <=> Acetaldehyde + NADPH + H+ (R00746, EC 1.1.1.2). Catalysed by alcohol dehydrogenase (NADP+): akr1a1a (106521742), akr1a1b (106530424).
- Ethanol <=> Acetaldehyde. Ethanol + NAD+ <=> Acetaldehyde + NADH + H+ (R00754, EC 1.1.1.1). Catalysed by S-(hydroxymethyl)glutathione dehydrogenase / alcohol dehydrogenase: 106513238, 106513241, 106521258, 106521259, 106521260, 106521262, 106521263.
- 5-Phosphoribosylamine <=> 5-Phospho-alpha-D-ribose 1-diphosphate. 5-Phosphoribosylamine + Diphosphate + L-Glutamate <=> L-Glutamine + 5-Phospho-alpha-D-ribose 1-diphosphate + H2O (R01072, EC 2.4.2.14). Catalysed by amidophosphoribosyltransferase: ppat (106534471).
- L-Leucine <=> 4-Methyl-2-oxopentanoate. L-Leucine + 2-Oxoglutarate <=> 4-Methyl-2-oxopentanoate + L-Glutamate (R01090, EC 2.6.1.42). Catalysed by branched-chain amino acid aminotransferase: bcat2.
- Butanoyl-CoA <=> Crotonoyl-CoA. Butanoyl-CoA + FAD <=> FADH2 + Crotonoyl-CoA (R01175, EC 1.3.3.6, 1.3.8.1, 1.3.8.7). Catalysed by acyl-CoA oxidase: acox1, acox3; butyryl-CoA dehydrogenase: acads (106526092); acyl-CoA dehydrogenase: acadm (106520768); short-chain 2-methylacyl-CoA dehydrogenase: acadsb (106516587).
- alpha-D-Glucose <=> beta-D-Glucose (R01602, EC 5.1.3.3). Catalysed by aldose 1-epimerase: galm (106514414).
- beta-D-Glucose <=> beta-D-Glucose 6-phosphate. ATP + beta-D-Glucose <=> ADP + beta-D-Glucose 6-phosphate (R01600, EC 2.7.1.1, 2.7.1.2). Catalysed by hexokinase: 106513160, 106513162, hk3, 106528469, hk2; glucokinase: gck.
- beta-D-Glucose <=> beta-D-Glucose 6-phosphate. beta-D-Glucose + ADP <=> beta-D-Glucose 6-phosphate + AMP (R09086, EC 2.7.1.147). Catalysed by ADP-dependent glucokinase: adpgk2 (106523670), adpgk (106531205).
- alpha-D-Glucose <=> alpha-D-Glucose 6-phosphate. ATP + alpha-D-Glucose <=> ADP + alpha-D-Glucose 6-phosphate (R01786, EC 2.7.1.1, 2.7.1.2). Catalysed by hexokinase: 106513160, 106513162, hk3, 106528469, hk2; glucokinase: gck.
- (S)-3-Hydroxybutanoyl-CoA <=> Acetoacetyl-CoA. (S)-3-Hydroxybutanoyl-CoA + NAD+ <=> Acetoacetyl-CoA + NADH + H+ (R01975, EC 1.1.1.35). Catalysed by 3-hydroxyacyl-CoA dehydrogenase: hadh (106517065); enoyl-CoA hydratase / 3-hydroxyacyl-CoA dehydrogenase / 3,2-trans-enoyl-CoA isomerase: ehhadh (106523328).
- 2-Hexaprenyl-3-methyl-5-hydroxy-6-methoxy-1,4-benzoquinone <=> Ubiquinone-6. 2-Hexaprenyl-3-methyl-5-hydroxy-6-methoxy-1,4-benzoquinone + S-Adenosyl-L-methionine <=> Ubiquinone-6 + S-Adenosyl-L-homocysteine (R02175, EC 2.1.1.64). Catalysed by polyprenyldihydroxybenzoate methyltransferase / 3-demethylubiquinol 3-O-methyltransferase: coq3.
- Bilirubin <=> Bilirubin beta-diglucuronide. 2 UDP-glucuronate + Bilirubin <=> 2 UDP + Bilirubin beta-diglucuronide (R02389, EC 2.4.1.17). Catalysed by glucuronosyltransferase: ugt5d1 (106514153), 106514154, 106517931, 106521877, 106521878, 106523143, 106528914, 106528915.
- Bilirubin beta-diglucuronide <=> D-Urobilinogen. Bilirubin beta-diglucuronide + 2 H2O + 3 Reduced acceptor <=> D-Urobilinogen + 2 D-Glucuronate + 3 Acceptor (R04979, EC 3.2.1.31). Catalysed by beta-glucuronidase: gusb (106525415).
- Bilirubin <=> Biliverdin. Bilirubin + NAD+ <=> Biliverdin + NADH + H+ (R02391, EC 1.3.1.24). Catalysed by biliverdin reductase / flavin reductase: blvrb (106522783).
- Bilirubin <=> Biliverdin. Bilirubin + NADP+ <=> Biliverdin + NADPH + H+ (R02393, EC 1.3.1.24). Catalysed by biliverdin reductase / flavin reductase: blvrb.
- Prunasin <=> Mandelonitrile. Prunasin + H2O <=> Mandelonitrile + D-Glucose (R02558, EC 3.2.1.21). Catalysed by beta-glucosidase: gba3.
- Long-chain acyl-CoA <=> Long-chain fatty acid. Long-chain acyl-CoA + H2O <=> Long-chain fatty acid + CoA (R09450, EC 3.1.2.2). Catalysed by acyl-coenzyme A thioesterase 1/2/4: 106510967, 106512283, 106513288, 106520810, acot20 (106522429), 106530977, 106533662, 106534191, 106536908, 106537315; acyl-coenzyme A thioesterase THEM4: them4 (106533283); acyl-coenzyme A thioesterase 7: acot7 (106513033).
- Long-chain acyl-CoA <=> Long-chain alcohol. Long-chain acyl-CoA + 2 NADPH + 2 H+ <=> Long-chain alcohol + 2 NADP+ + CoA (R10104, EC 1.2.1.84). Catalysed by alcohol-forming fatty acyl-CoA reductase: si:dkey-97m3.1 (106514831), far1 (106536014).
- Prunasin <=> Amygdalin. Prunasin + D-Glucose <=> Amygdalin + H2O (R02985, EC 3.2.1.21). Catalysed by beta-glucosidase: gba3.
- (S)-3-Hydroxybutanoyl-CoA <=> Crotonoyl-CoA. (S)-3-Hydroxybutanoyl-CoA <=> Crotonoyl-CoA + H2O (R03026, EC 4.2.1.17). Catalysed by enoyl-CoA hydratase: echs1 (106522436); enoyl-CoA hydratase / 3-hydroxyacyl-CoA dehydrogenase / 3,2-trans-enoyl-CoA isomerase: ehhadh; enoyl-CoA hydratase / long-chain 3-hydroxyacyl-CoA dehydrogenase: hadhab (106529789).
- (S)-2-Methylbutanoyl-CoA <=> 2-Methylbut-2-enoyl-CoA. (S)-2-Methylbutanoyl-CoA + Acceptor <=> 2-Methylbut-2-enoyl-CoA + Reduced acceptor (R03172, EC 1.3.8.1, 1.3.8.5, 1.3.8.7). Catalysed by butyryl-CoA dehydrogenase: acads; acyl-CoA dehydrogenase: acadm; short-chain 2-methylacyl-CoA dehydrogenase: acadsb.
- Links (S)-2-Methylbutanoyl-CoA and CoA. (S)-2-Methylbutanoyl-CoA + Enzyme N6-(dihydrolipoyl)lysine <=> CoA + [Dihydrolipoyllysine-residue (2-methylpropanoyl)transferase] S-(2-methylbutanoyl)dihydrolipoyllysine (R03174, EC 2.3.1.168). Catalysed by 2-oxoisovalerate dehydrogenase E2 component (dihydrolipoyl transacylase): 106511388, 106511891, dbt (106519699).
- Lathosterol <=> 5alpha-Cholest-8-en-3beta-ol (R03353, EC 5.3.3.5). Catalysed by cholestenol Delta-isomerase: ebp.
- Calcidiol <=> Vitamin D3. Calcidiol + [Oxidized NADPH---hemoprotein reductase] + H2O <=> Vitamin D3 + [Reduced NADPH---hemoprotein reductase] + Oxygen (R03611, EC 1.14.14.24). Catalysed by vitamin D 25-hydroxylase: cyp2r1 (106530854).
- 5-Phosphoribosylamine <=> 5'-Phosphoribosylglycinamide. ATP + 5-Phosphoribosylamine + Glycine <=> ADP + Orthophosphate + 5'-Phosphoribosylglycinamide (R04144, EC 6.3.4.13). Catalysed by phosphoribosylamine--glycine ligase / phosphoribosylglycinamide formyltransferase / phosphoribosylformylglycinamidine cyclo-ligase: gart (106523921).
- 5'-Phosphoribosylglycinamide <=> 5'-Phosphoribosyl-N-formylglycinamide. 10-Formyltetrahydrofolate + 5'-Phosphoribosylglycinamide <=> Tetrahydrofolate + 5'-Phosphoribosyl-N-formylglycinamide (R04325, EC 2.1.2.2). Catalysed by phosphoribosylamine--glycine ligase / phosphoribosylglycinamide formyltransferase / phosphoribosylformylglycinamidine cyclo-ligase: gart.
- 5'-Phosphoribosyl-N-formylglycinamide <=> 2-(Formamido)-N1-(5'-phosphoribosyl)acetamidine. ATP + 5'-Phosphoribosyl-N-formylglycinamide + L-Glutamine + H2O <=> ADP + Orthophosphate + 2-(Formamido)-N1-(5'-phosphoribosyl)acetamidine + L-Glutamate (R04463, EC 6.3.5.3). Catalysed by phosphoribosylformylglycinamidine synthase: pfas (106525453).
- 2-(Formamido)-N1-(5'-phosphoribosyl)acetamidine <=> Aminoimidazole ribotide. ATP + 2-(Formamido)-N1-(5'-phosphoribosyl)acetamidine <=> ADP + Orthophosphate + Aminoimidazole ribotide (R04208, EC 6.3.3.1). Catalysed by phosphoribosylamine--glycine ligase / phosphoribosylglycinamide formyltransferase / phosphoribosylformylglycinamidine cyclo-ligase: gart.
- 1-(5-Phospho-D-ribosyl)-5-amino-4-imidazolecarboxylate <=> Aminoimidazole ribotide. 1-(5-Phospho-D-ribosyl)-5-amino-4-imidazolecarboxylate <=> Aminoimidazole ribotide + CO2 (R04209, EC 4.1.1.21). Catalysed by phosphoribosylaminoimidazole carboxylase / phosphoribosylaminoimidazole-succinocarboxamide synthase: paics (106534470).
- 1-(5-Phospho-D-ribosyl)-5-amino-4-imidazolecarboxylate <=> 1-(5'-Phosphoribosyl)-5-amino-4-(N-succinocarboxamide)-imidazole. ATP + 1-(5-Phospho-D-ribosyl)-5-amino-4-imidazolecarboxylate + L-Aspartate <=> ADP + Orthophosphate + 1-(5'-Phosphoribosyl)-5-amino-4-(N-succinocarboxamide)-imidazole (R04591, EC 6.3.2.6). Catalysed by phosphoribosylaminoimidazole carboxylase / phosphoribosylaminoimidazole-succinocarboxamide synthase: paics.
- 1-(5'-Phosphoribosyl)-5-amino-4-(N-succinocarboxamide)-imidazole <=> 1-(5'-Phosphoribosyl)-5-amino-4-imidazolecarboxamide. 1-(5'-Phosphoribosyl)-5-amino-4-(N-succinocarboxamide)-imidazole <=> Fumarate + 1-(5'-Phosphoribosyl)-5-amino-4-imidazolecarboxamide (R04559, EC 4.3.2.2). Catalysed by adenylosuccinate lyase: adsl (106516545).
- 1-(5'-Phosphoribosyl)-5-amino-4-imidazolecarboxamide <=> 1-(5'-Phosphoribosyl)-5-formamido-4-imidazolecarboxamide. 10-Formyltetrahydrofolate + 1-(5'-Phosphoribosyl)-5-amino-4-imidazolecarboxamide <=> Tetrahydrofolate + 1-(5'-Phosphoribosyl)-5-formamido-4-imidazolecarboxamide (R04560, EC 2.1.2.3). Catalysed by phosphoribosylaminoimidazolecarboxamide formyltransferase / IMP cyclohydrolase: atic.
- (2S,3S)-3-Hydroxy-2-methylbutanoyl-CoA <=> 2-Methylacetoacetyl-CoA. (2S,3S)-3-Hydroxy-2-methylbutanoyl-CoA + NAD+ <=> 2-Methylacetoacetyl-CoA + NADH + H+ (R04203, EC 1.1.1.178, 1.1.1.35). Catalysed by 3-hydroxyacyl-CoA dehydrogenase: hadh; enoyl-CoA hydratase / 3-hydroxyacyl-CoA dehydrogenase / 3,2-trans-enoyl-CoA isomerase: ehhadh; 3-hydroxyacyl-CoA dehydrogenase / 3-hydroxy-2-methylbutyryl-CoA dehydrogenase: hsd17b10 (106511017).
- (2S,3S)-3-Hydroxy-2-methylbutanoyl-CoA <=> 2-Methylbut-2-enoyl-CoA. (2S,3S)-3-Hydroxy-2-methylbutanoyl-CoA <=> 2-Methylbut-2-enoyl-CoA + H2O (R04204, EC 4.2.1.17). Catalysed by enoyl-CoA hydratase: echs1; enoyl-CoA hydratase / 3-hydroxyacyl-CoA dehydrogenase / 3,2-trans-enoyl-CoA isomerase: ehhadh; enoyl-CoA hydratase / long-chain 3-hydroxyacyl-CoA dehydrogenase: hadhab.
- Lathosterol <=> 7-Dehydrocholesterol. Lathosterol + 2 Ferrocytochrome b5 + Oxygen + 2 H+ <=> 7-Dehydrocholesterol + 2 Ferricytochrome b5 + 2 H2O (R07215, EC 1.14.19.20). Catalysed by Delta7-sterol 5-desaturase: 106514612, 106514613.
- 1,7-Dimethylxanthine <=> 5-Acetylamino-6-formylamino-3-methyluracil (R07940, EC 2.3.1.5). Catalysed by arylamine N-acetyltransferase: 106536371.
- 1,7-Dimethylxanthine <=> 1,7-Dimethyluric acid. 1,7-Dimethylxanthine + Oxygen + H2O <=> 1,7-Dimethyluric acid + Hydrogen peroxide (R07977, EC 1.17.3.2). Catalysed by xanthine dehydrogenase/oxidase: xdh (106531265).
- alpha-D-Glucose <=> alpha-D-Glucose 6-phosphate. alpha-D-Glucose + ADP <=> alpha-D-Glucose 6-phosphate + AMP (R09085, EC 2.7.1.147). Catalysed by ADP-dependent glucokinase: adpgk2, adpgk.
- Very-long-chain (3R)-3-hydroxyacyl-CoA <=> Very-long-chain 3-oxoacyl-CoA. Very-long-chain (3R)-3-hydroxyacyl-CoA + NADP+ <=> Very-long-chain 3-oxoacyl-CoA + NADPH + H+ (R10826, EC 1.1.1.330). Catalysed by 17beta-estradiol 17-dehydrogenase / very-long-chain 3-oxoacyl-CoA reductase: hsd20b2 (106516372), hsd17b12b (106523544), hsd17b12a (106529596).
- Very-long-chain (3R)-3-hydroxyacyl-CoA <=> Very-long-chain trans-2,3-dehydroacyl-CoA. Very-long-chain (3R)-3-hydroxyacyl-CoA <=> Very-long-chain trans-2,3-dehydroacyl-CoA + H2O (R10827, EC 4.2.1.134). Catalysed by very-long-chain (3R)-3-hydroxyacyl-CoA dehydratase: 106514402, hacd1 (106520970), 106524716, hacd4 (106526456), hacd2 (106534812).
- Very-long-chain trans-2,3-dehydroacyl-CoA <=> Very-long-chain acyl-CoA. Very-long-chain acyl-CoA + NADP+ <=> Very-long-chain trans-2,3-dehydroacyl-CoA + NADPH + H+ (R10828, EC 1.3.1.93). Catalysed by very-long-chain enoyl-CoA reductase: tecra (106529633), tecrb (106530387).
- UDP-glucose <=> D-Glucose 1-phosphate. UDP-glucose + H2O <=> UMP + D-Glucose 1-phosphate (R00287, EC 3.6.1.9). Catalysed by ectonucleotide pyrophosphatase/phosphodiesterase family member 1/3: enpp1 (106522645), 106530240.
- UDP-glucose <=> D-Glucose 1-phosphate. UTP + D-Glucose 1-phosphate <=> Diphosphate + UDP-glucose (R00289, EC 2.7.7.9). Catalysed by UTP--glucose-1-phosphate uridylyltransferase: ugp2b (106526770), 106535767.
- UDP-glucose <=> Amylose. UDP-glucose + Amylose <=> UDP + Amylose (R00292, EC 2.4.1.11). Catalysed by glycogen synthase: 106528136, gys2 (106528487); glycogenin: gyg1b (106513365), gyg1 (106523597), gyg2 (106535618).
- D-Fructose <=> D-Fructose 6-phosphate. ATP + D-Fructose <=> ADP + D-Fructose 6-phosphate (R00760, EC 2.7.1.1). Catalysed by hexokinase: 106513160, 106513162, hk3, 106528469, hk2.
- Sucrose <=> D-Fructose. Sucrose + H2O <=> D-Fructose + D-Glucose (R00801, EC 3.2.1.20). Catalysed by maltase-glucoamylase: 106517352, si (106520634); lysosomal alpha-glucosidase: gaa (106518748), gaa2 (106522707); neutral alpha-glucosidase C: ganc (106524301).
- (S)-3-Methyl-2-oxopentanoic acid + Enzyme N6-(lipoyl)lysine <=> [Dihydrolipoyllysine-residue (2-methylpropanoyl)transferase] S-(2-methylbutanoyl)dihydrolipoyllysine + CO2 (R04225, EC 1.2.4.4). Catalysed by 2-oxoisovalerate dehydrogenase E1 component subunit alpha: bckdha (106529845); 2-oxoisovalerate dehydrogenase E1 component subunit beta: bckdhb (106533401).
- Episterol + 2 Ferrocytochrome b5 + Oxygen + 2 H+ <=> 5,7,24(28)-Ergostatrienol + 2 Ferricytochrome b5 + 2 H2O (R07505). Catalysed by Delta7-sterol 5-desaturase: 106514612, 106514613.
- Enzyme N6-(dihydrolipoyl)lysine + NAD+ <=> Enzyme N6-(lipoyl)lysine + NADH + H+ (R07618, EC 1.8.1.4). Catalysed by dihydrolipoyl dehydrogenase: dld.

[Other genes on the map]
- pdhx (106515637): dihydrolipoamide dehydrogenase-binding protein of pyruvate dehydrogenase complex [K13997]
- bpnt2 (106514899): inositol monophosphatase 3 [K15759; EC 3.1.3.7]

[Modules complete in this genome]
- C10-C20 isoprenoid biosynthesis, non-plant eukaryotes (M00367)
- Heme biosynthesis, animals and fungi, glycine => heme (M00868)
